Pathway: Cyanoamino acid metabolism - Chryseobacterium sp. JV274
KEGG pathway chrj00460
Organism: Chryseobacterium sp. JV274 (Prokaryotes > Bacteria > Bacteroidota > Chryseobacterium)
Genes are placed on KEGG's reference pathway by orthology. The organism may not use every step.
Class: Metabolism > Metabolism of other amino acids

Reactions:
- L-Asparagine => L-Aspartate. L-Asparagine + H2O <=> L-Aspartate + Ammonia (R00485, EC 3.5.1.1). Catalysed by L-asparaginase: CHRYMOREF3P_3796; L-asparaginase / beta-aspartyl-peptidase: CHRYMOREF3P_0771.
- 3-Cyano-L-alanine => gamma-Glutamyl-beta-cyanoalanine. 3-Cyano-L-alanine + L-Glutamate <=> gamma-Glutamyl-beta-cyanoalanine + H2O (R03970, EC 2.3.2.2). Catalysed by gamma-glutamyltranspeptidase / glutathione hydrolase: ggt (CHRYMOREF3P_4511).
- 3-Aminopropiononitrile => gamma-Glutamyl-beta-aminopropiononitrile. 3-Aminopropiononitrile + L-Glutamate <=> gamma-Glutamyl-beta-aminopropiononitrile + H2O (R03971, EC 2.3.2.2). Catalysed by gamma-glutamyltranspeptidase / glutathione hydrolase: ggt.
- Dhurrin => (S)-4-Hydroxymandelonitrile. Dhurrin + H2O <=> (S)-4-Hydroxymandelonitrile + beta-D-Glucose (R10035, EC 3.2.1.21). Catalysed by beta-glucosidase: bglX (CHRYMOREF3P_1079), CHRYMOREF3P_1311, CHRYMOREF3P_1376, bglX (CHRYMOREF3P_4929).
- Glycine <=> L-Serine. 5,10-Methylenetetrahydrofolate + Glycine + H2O <=> Tetrahydrofolate + L-Serine (R00945, EC 2.1.2.1). Catalysed by glycine hydroxymethyltransferase: glyA (CHRYMOREF3P_1899).
- Prunasin => Mandelonitrile. Prunasin + H2O <=> Mandelonitrile + D-Glucose (R02558, EC 3.2.1.21). Catalysed by beta-glucosidase: bglX, CHRYMOREF3P_1311, CHRYMOREF3P_1376.
- Amygdalin => Prunasin. Prunasin + D-Glucose <=> Amygdalin + H2O (R02985, EC 3.2.1.21). Catalysed by beta-glucosidase: bglX, CHRYMOREF3P_1311, CHRYMOREF3P_1376.
- Lotaustralin => (2R)-2-Hydroxy-2-methylbutanenitrile. Lotaustralin + H2O <=> (2R)-2-Hydroxy-2-methylbutanenitrile + beta-D-Glucose (R10039, EC 3.2.1.21). Catalysed by beta-glucosidase: bglX, CHRYMOREF3P_1311, CHRYMOREF3P_1376.
- Linamarin => Acetone cyanohydrin. Linamarin + H2O <=> Acetone cyanohydrin + beta-D-Glucose (R10040, EC 3.2.1.21). Catalysed by beta-glucosidase: bglX, CHRYMOREF3P_1311, CHRYMOREF3P_1376.
